Terpenoid backbone biosynthesis in an organism or community that the file does not name
Subsystem of HOT1A3_4OrMore_gapfill_model_SEED_model (wosnat/HOT1A3-model), a genome-scale metabolic model of an organism or community that the file does not name. It holds 8 reactions and 7 genes.
The model file names no subsystems; reactions are grouped by the subsystem or pathway that their identifiers have in BiGG, VMH, KEGG or MetaCyc, so a group may be only a fragment of its pathway.

- NADP + 2-C-methyl-D-erythritol4-phosphate <-> NADPH + H+ + 1-deoxy-D-xylulose5-phosphate in the cytosol_0. 1-Deoxy-D-xylulose-5-phosphate isomeroreductase (EC 1.1.1.267), encoded by ACZ81_RS04860.
- CTP + 2-C-methyl-D-erythritol4-phosphate -> PPi + 4--cytidine5-diphospho-2-C-methyl-D-erythritol in the cytosol_0. CTP: 2-C-Methyl-D-erythritol 4-phosphate cytidylyltransferase (EC 2.7.7.60), encoded by ACZ81_RS02745.
- ATP + 4--cytidine5-diphospho-2-C-methyl-D-erythritol -> ADP + H+ + 2-phospho-4--cytidine5-diphospho-2-C-methyl-D-erythritol in the cytosol_0. ATP 4 Cytidine 5 diphospho 2 C methyl D erythritol 2 phosphotransferase (EC 2.7.1.148), encoded by ACZ81_RS07315.
- 2-phospho-4--cytidine5-diphospho-2-C-methyl-D-erythritol <-> CMP + 2-C-methyl-D-erythritol2-4-cyclodiphosphate in the cytosol_0. 2 Phospho 4 cytidine 5 diphospho 2 C methyl D erythritol CMP lyase cyclizing (EC 4.6.1.12), encoded by ACZ81_RS02740.
- Isopentenyldiphosphate + Geranyldiphosphate -> PPi + H+ + Farnesyldiphosphate in the cytosol_0. Geranyl-diphosphate:isopentenyl-diphosphate geranyltrans-transferase (EC 2.5.1.10), encoded by ACZ81_RS12995.
- 8 Isopentenyldiphosphate + Farnesyldiphosphate -> 8 PPi + 8 H+ + Bactoprenyl diphosphate in the cytosol_0. Undecaprenyl diphosphate synthase (EC 2.5.1.31), encoded by ACZ81_RS04850.
- 5 Isopentenyldiphosphate + Farnesyldiphosphate -> 5 PPi + 5 H+ + Farnesylfarnesylgeraniol in the cytosol_0. 2E 6E farnesyl diphosphate isopentenyl diphosphate farnesyltranstransferase adding 5 isopentenyl units (EC 2.5.1.90), encoded by ACZ81_RS02670.
- 7 Isopentenyldiphosphate + trans,trans,cis-Geranylgeranyl diphosphate -> 7 PPi + 7 H+ + Bactoprenyl diphosphate in the cytosol_0. 2E 6E farnesyl diphosphate isopentenyl diphosphate cistransferase adding 8 isopentenyl units (EC 2.5.1.31), encoded by ACZ81_RS04850.

Genes: ACZ81_RS04860, ACZ81_RS02740, ACZ81_RS07315, ACZ81_RS02745, ACZ81_RS04850, ACZ81_RS12995, ACZ81_RS02670